Lactobacillus rhamnosus strain Lrh20 (Tjmoutinho/Lactobacillus), a genome-scale metabolic model of Lacticaseibacillus rhamnosus: subsystems with one or two reactions
The model file names no subsystems; reactions are grouped by the subsystem or pathway that their identifiers have in BiGG, VMH, KEGG or MetaCyc, so a group may be only a fragment of its pathway.

Limonene and pinene degradation
1. trans-2-Methyl-5-isopropylhexa-2,5-dienal dehydrogenase, EC 1.2.1.-
   H2O + NAD + trans-2-Methyl-5-isopropylhexa-2,5-dienal <=> NADH + 2 H+ + trans-2-Methyl-5-isopropylhexa-2,5-dienoic acid  (cytosol)
   Genes: 47715_._145_._peg_._1889
2. cis-2-Methyl-5-isopropylhexa-2,5-dienal dehydrogenase, EC 1.2.1.-
   H2O + NAD + cis-2-Methyl-5-isopropylhexa-2,5-dienal <=> NADH + 2 H+ + cis-2-Methyl-5-isopropylhexa-2,5-dienoic acid  (cytosol)
   Genes: 47715_._145_._peg_._1889

S-adenosyl-L-methionine cycle I
1. S-ribosylhomocysteine lyase, EC 4.4.1.21
   S-Ribosylhomocysteine => Homocysteine + 4-5-dihydroxy-2-3-pentanedione  (cytosol)
   Genes: 47715_._145_._peg_._2712

superpathway of purines degradation in plants
1. Guanosine aminohydrolase, EC 3.5.4.15
   H2O + H+ + Guanosine <=> NH3 + Xanthosine  (cytosol)
   Genes: 47715_._145_._peg_._1301

glycerol-3-phosphate to cytochrome bo oxidase electron transfer
1. sn-glycerol 3-phosphate:ubiquinone-8 oxidoreductase, EC 1.1.5.3, 1.1.99.5
   Glycerol-3-phosphate + Ubiquinone-8 => Glycerone-phosphate + Ubiquinol-8  (cytosol)
   Genes: 47715_._145_._peg_._694
2. anaerobic glycerol-3-phosphate dehydrogenase, EC 1.1.5.3, 1.1.99.5
   Glycerol-3-phosphate + 2-Demethylmenaquinone 8 <=> Glycerone-phosphate + 2-Demethylmenaquinol 8  (cytosol)
   Genes: 47715_._145_._peg_._694

superpathway of (Kdo)2-lipid A biosynthesis
1. D-arabinose-5-phosphate aldose-ketose-isomerase, EC 5.3.1.13
   D-Arabinose5-phosphate <=> D-Ribulose5-phosphate  (cytosol)
   Genes: 47715_._145_._peg_._452

(aminomethyl)phosphonate degradation
1. diphosphate phosphohydrolase, EC 3.6.1.1
   H2O + PPi => 2 Phosphate + H+  (cytosol)
   Genes: 47715_._145_._peg_._1288

beta-Alanine metabolism
1. N-Acetyl-beta-alanine amidohydrolase, EC 3.5.1.21
   H2O + N-Acetyl-beta-alanine <=> Acetate + beta-Alanine  (cytosol)
   Genes: 47715_._145_._peg_._1705 or 47715_._145_._peg_._2660
2. beta-alanyl-CoA ammonia-lyase (acryloyl-CoA-forming), EC 4.3.1.6
   beta-Alanyl-CoA <=> NH3 + Acrylyl-CoA  (cytosol)
   Genes: 47715_._145_._peg_._575

Phosphonate and phosphinate metabolism
1. CTP:ethanolamine-phosphate cytidylyltransferase, EC 2.7.7.14
   CTP + Ciliatine <=> PPi + H+ + CMPciliatine  (cytosol)
   Genes: 47715_._145_._peg_._1542

2-deoxy-D-glucose 6-phosphate degradation
1. 2-deoxy-D-gluconate 3-dehydrogenase, EC 1.1.1.125
   NAD + 2-Deoxy-D-gluconate <=> NADH + H+ + 3-Dehydro-2-deoxy-D-gluconate  (cytosol)
   Genes: 47715_._145_._peg_._453

pyruvate fermentation to opines
1. N-(D-1-carboxyethyl)-beta-alanine:NAD+ oxidoreductase (beta-alanine-forming), EC 1.5.1.26
   H2O + NAD + beta-Alanopine <=> NADH + Pyruvate + H+ + beta-Alanine  (cytosol)
   Genes: 47715_._145_._peg_._396

Fatty Acid Degradation
1. Acetyl-CoA:acetyl-CoA C-acetyltransferase, EC 2.3.1.9
   2 Acetyl-CoA <=> CoA + Acetoacetyl-CoA  (cytosol)
   Genes: 47715_._145_._peg_._1880 or 47715_._145_._peg_._1880
2. primary_alcohol:NAD+ oxidoreductase, EC 1.1.1.1, 1.1.1.71
   NAD + 1-Alcohol <=> NADH + H+ + RCHO  (cytosol)
   Genes: 47715_._145_._peg_._2607 or 47715_._145_._peg_._437

Steroid biosynthesis
1. rxn07312, EC 2.1.1.41
   S-Adenosyl-L-methionine + Cycloartenol <=> S-Adenosyl-homocysteine + H+ + 24-Methylenecycloartanol  (cytosol)
   Genes: 47715_._145_._peg_._395
2. S-Adenosyl-L-methionine:zymosterol C-methyltransferase, EC 2.1.1.41
   S-Adenosyl-L-methionine + Zymosterol <=> S-Adenosyl-homocysteine + H+ + Fecosterol  (cytosol)
   Genes: 47715_._145_._peg_._395

fructan biosynthesis
1. sucrose:sucrose 1'-beta-D-fructosyltransferase, EC 2.4.1.99
   2 Sucrose <=> D-Glucose + 1F-beta-D-Fructosylsucrose  (cytosol)
   Genes: 47715_._145_._peg_._2658 or 47715_._145_._peg_._520

glycerol degradation I
1. glycerol transport in/out via diffusion reversible
   Glycerol [cytosol] <=> Glycerol [extracellular]
   Genes: 47715_._145_._peg_._2636 or 47715_._145_._peg_._695

citrate lyase activation
1. ATP:3'-dephospho-CoA 5-triphosphoribosyltransferase, EC 2.4.2.52, 2.7.8.25
   ATP + Dephospho-CoA <=> Adenine + 2'-(5''-triphosphoribosyl)-3'-dephospho-CoA  (cytosol)
   Genes: 47715_._145_._peg_._828

Clavulanic acid biosynthesis
1. rxn03762, EC 2.5.1.66
   L-Arginine + Glyceraldehyde3-phosphate <=> Phosphate + H+ + L-N2-(2-Carboxyethyl)arginine  (cytosol)
   Genes: 47715_._145_._peg_._1582

Aminobenzoate degradation
1. Acylamide aminohydrolase, EC 3.5.1.4
   H2O + Benzamide => NH3 + Benzoate  (cytosol)
   Genes: 47715_._145_._peg_._2370

Synthesis and degradation of ketone bodies
1. acetyl-CoA:acetoacetyl-CoA C-acetyltransferase (thioester-hydrolysing, carboxymethyl-forming), EC 2.3.3.10, 4.1.3.5
   H2O + Acetyl-CoA + Acetoacetyl-CoA => CoA + H+ + HMG-CoA  (cytosol)
   Genes: 47715_._145_._peg_._1878

Arachidonic acid metabolism
1. Glutathione: 15-HPETE oxidoreductase, EC 1.11.1.9
   2 GSH + 15(S)-HPETE <=> H2O + Oxidized glutathione + 15(S)-HETE  (cytosol)
   Genes: 47715_._145_._peg_._1123
2. Glutathione: 5-HPETE oxidoreductase, EC 1.11.1.9
   2 GSH + 5(S)-HPETE <=> H2O + Oxidized glutathione + 5-HETE  (cytosol)
   Genes: 47715_._145_._peg_._1123

Ether lipid metabolism
1. rxn07261, EC 2.7.8.1
   CMP + 2 H+ + Plasmenylethanolamine <=> CDPethanolamine + 1-Alkenyl-2-acylglycerol  (cytosol)
   Genes: 47715_._145_._peg_._282
2. CDPethanolamine:1-alkyl-2-acylglycerol ethanolaminephosphotransferase, EC 2.7.8.1
   CDPethanolamine + 1-Alkyl-2-acylglycerol <=> CMP + 2 H+ + 1-Alkyl-2-acylglycerophosphoethanolamine  (cytosol)
   Genes: 47715_._145_._peg_._282

Lipoic acid metabolism
1. ATP:lipoate adenylyltransferase, EC 2.7.7.63
   ATP + Lipoate <=> PPi + Lipoyl-AMP  (cytosol)
   Genes: 47715_._145_._peg_._1345

succinoglycan biosynthesis
1. UDP galactose:undecaprenyl-phosphate galactose phosphotransferase, EC 2.7.8.6
   UDP-galactose + Undecaprenylphosphate <=> UMP + alpha-D-Galactosyl-diphosphoundecaprenol  (cytosol)
   Genes: 47715_._145_._peg_._2391

Selenocompound metabolism
1. selenophosphate:L-seryl-tRNASec selenium transferase, EC 2.9.1.1
   H+ + Selenophosphate + L-Seryl-tRNA(Sec) <=> Phosphate + L-Selenocysteinyl-tRNA(Sec)  (cytosol)
   Genes: 47715_._145_._peg_._1218 or 47715_._145_._peg_._2736

Polycyclic aromatic hydrocarbon degradation
1. rxn03921, EC 1.2.1.-
   H2O + NAD + 1-Hydroxy-2-naphthaldehyde <=> NADH + 2 H+ + 1-Hydroxy-2-naphthoate  (cytosol)
   Genes: 47715_._145_._peg_._1889
2. 2-formylbenzoate:NAD+ oxidoreductase, EC 1.2.1.78
   H2O + NAD + o-Formylbenzoic acid <=> NADH + 2 H+ + Phthalate  (cytosol)
   Genes: 47715_._145_._peg_._1889

Lysine degradation
1. 6-Amino-2-oxohexanoate cyclation
   2-Oxo-6-aminocaproate => H2O + H+ + delta1-Piperideine-2-carboxylate  (cytosol)
2. N2-(D-1-carboxylethyl)-L-lysine:NADP+ oxidoreductase (L-lysine-forming), EC 1.5.1.16
   H2O + NADP + Lysopine <=> NADPH + Pyruvate + L-Lysine + H+  (cytosol)
   Genes: 47715_._145_._peg_._2661 or 47715_._145_._peg_._2662

Flavone and flavonol biosynthesis
1. S-Adenosyl-L-methionine:5,7,4'-trihydroxyflavone 4'-O-methyltransferase, EC 2.1.1.75
   S-Adenosyl-L-methionine + Apigenin <=> S-Adenosyl-homocysteine + H+ + Acacetin  (cytosol)
   Genes: 47715_._145_._peg_._1037

rubber biosynthesis
1. Farnesyl diphosphate:Isopentenyl diphosphate farnesyl cistransferase, EC 2.5.1.-
   Isopentenyldiphosphate + Farnesyldiphosphate => PPi + H+ + trans,trans,cis-Geranylgeranyl diphosphate  (cytosol)
   Genes: 47715_._145_._peg_._1432

Nitrogen metabolism
1. nitrite:NADP+ oxidoreductase, EC 1.7.1.2, 1.7.1.3
   H2O + NADP + Nitrite <=> NADPH + H+ + Nitrate  (cytosol)
   Genes: 47715_._145_._peg_._1140

sophoraflavanone G biosynthesis
1. dimethylallyl-diphosphate:leachianone-G 2''-dimethylallyltransferase, EC 2.5.1.71
   DMAPP + Leachianone G <=> PPi + H+ + Sophoraflavanone G  (cytosol)
   Genes: 47715_._145_._peg_._1511

glycerol degradation V
1. Phosphoenolpyruvate:glycerone phosphotransferase, EC 2.7.1.121
   Phosphoenolpyruvate + Glycerone <=> Pyruvate + Glycerone-phosphate  (cytosol)
   Genes: 47715_._145_._peg_._2834 or 47715_._145_._peg_._2834 or 47715_._145_._peg_._2832 or 47715_._145_._peg_._2831

heterolactic fermentation
1. rxn11040, EC 1.1.1.343, 1.1.1.44
   NAD + 6-Phospho-D-gluconate <=> NADH + CO2 + D-Ribulose5-phosphate  (cytosol)
   Genes: 47715_._145_._peg_._1536 or 47715_._145_._peg_._2135

ATP biosynthesis
1. F(1)-ATPase, EC 3.6.3.14, 7.1.2.2
   ADP [cytosol] + Phosphate [cytosol] + 4 H+ [extracellular] <=> H2O [cytosol] + ATP [cytosol] + 3 H+ [cytosol]
   Genes: 47715_._145_._peg_._818 and 47715_._145_._peg_._819 and 47715_._145_._peg_._821 and 47715_._145_._peg_._822 and 47715_._145_._peg_._823

D-Alanine metabolism
1. alanine racemase, EC 5.1.1.1
   L-Alanine <=> D-Alanine  (cytosol)
   Genes: 47715_._145_._peg_._1573 or 47715_._145_._peg_._2119
2. D-AlanineD-Alanine ligase (ADP-forming), EC 6.3.2.4
   ATP + 2 D-Alanine => ADP + Phosphate + H+ + Ala-Ala  (cytosol)

Lipopolysaccharide biosynthesis
1. CTP:3-deoxy-D-manno-octulosonate cytidylyltransferase, EC 2.7.7.38
   CTP + KDO => PPi + H+ + CMP-KDO  (cytosol)
   Genes: 47715_._145_._peg_._1431

superpathway of methylglyoxal degradation
1. D-lactate dehydrogenase, EC 1.1.-.-, 1.1.2.4, 1.1.5.-
   D-Lactate + Ubiquinone-8 => Pyruvate + Ubiquinol-8  (cytosol)
   Genes: 47715_._145_._peg_._2279 or 47715_._145_._peg_._988

aerobic respiration I (cytochrome c)
1. dihydronicotinamide adenine dinucleotide-coenzyme Q reductase, EC 1.6.5.2, 1.6.5.3, 1.6.5.9
   NADH + H+ + Ubiquinone-8 => NAD + Ubiquinol-8  (cytosol)
   Genes: 47715_._145_._peg_._1586

dibenzothiophene desulfurization
1. 2'-hydroxybiphenyl-2-sulfinate sulfohydrolase, EC 3.13.1.3
   H2O + 2'-Hydroxybiphenyl-2-sulfinate <=> Sulfite + 2-Biphenylol  (cytosol)
   Genes: 47715_._145_._peg_._440

lactose degradation II
1. 3-Ketolactose galactohydrolase, EC 3.2.1.23
   H2O + 3-Ketolactose <=> beta-D-Glucose + 3-Keto-beta-D-galactose  (cytosol)
   Genes: 47715_._145_._peg_._1706

Carotenoid biosynthesis
1. violaxanthin-neoxanthin isomerase (epoxide-opening), EC 5.3.99.9
   Violaxanthin <=> Neoxanthin  (cytosol)
   Genes: 47715_._145_._peg_._1010 or 47715_._145_._peg_._35
2. violaxanthin-neoxanthin isomerase (epoxide-opening), EC 5.3.99.9
   9'-cis-Neoxanthin <=> 9-cis-Violaxanthin  (cytosol)
   Genes: 47715_._145_._peg_._1010 or 47715_._145_._peg_._35

Cyanoamino acid metabolism
1. (Z)-phenylacetaldehyde-oxime hydro-lyase, EC 4.99.1.7
   (Z)-Phenylacetaldehyde oxime <=> H2O + Benzyl cyanide  (cytosol)
   Genes: 47715_._145_._peg_._1573

ophiobolin F biosynthesis
1. geranylgeranyl-diphosphate:isopentenyl-diphosphate transtransferase, EC 2.5.1.81
   Isopentenyldiphosphate + Geranylgeranyl diphosphate => PPi + H+ + pendp  (cytosol)
   Genes: (47715_._145_._peg_._206 or 47715_._145_._peg_._78) or 47715_._145_._peg_._79

Metabolism of xenobiotics by cytochrome P450
1. Trichloroethanol:NAD+ oxidoreductase, EC 1.1.1.1
   NADH + H+ + Chloral hydrate <=> H2O + NAD + Trichloroethanol  (cytosol)
   Genes: 47715_._145_._peg_._2607 or 47715_._145_._peg_._437

Glycosphingolipid biosynthesis - ganglio series
1. CMP-N-acetylneuraminate:alpha-N-acetylneuraminyl-2,3-beta-D-galactoside alpha-2,8-N-acetylneuraminyltransferase, EC 2.4.99.8
   CMP-N-acetylneuraminate + GM3 <=> CMP + H+ + GD3  (cytosol)
   Genes: 47715_._145_._peg_._1489
2. D-Galactosyl-N-acetyl-D-galactosaminyl-(N-acetylneuraminyl)-D- galactosyl-D-glucosylceramide galactohydrolase, EC 3.2.1.23
   H2O + GM1 <=> Galactose + GM2  (cytosol)
   Genes: 47715_._145_._peg_._1706

Benzoate degradation
1. 4-Carboxymuconolactone carboxy-lyase, EC 4.1.1.44
   H+ + 4-Carboxymuconolactone => CO2 + 3-oxoadipate-enol-lactone  (cytosol)
   Genes: 47715_._145_._peg_._233 or 47715_._145_._peg_._234
2. 4-hydroxybenzoate,NADPH:oxygen oxidoreductase (1-hydroxylating, decarboxylating), EC 1.14.13.64
   H2O + NADP + CO2 + Quinol => NADPH + O2 + 2 H+ + 4-Hydroxybenzoate  (cytosol)

long-chain fatty acid activation
1. acyl-coenzyme A ligase, EC 6.2.1.3
   ATP + CoA + ocdca => PPi + AMP + H+ + strcoa  (cytosol)
   Genes: 47715_._145_._peg_._2014
2. acyl-coenzyme A ligase, EC 6.2.1.3
   ATP + CoA + Myristic acid => PPi + AMP + H+ + Myristoyl-CoA  (cytosol)
   Genes: 47715_._145_._peg_._2014

vicianin bioactivation
1. rxn02604, EC 3.2.1.119
   Mandelonitrile + Vicianose <=> H2O + (R)-Vicianin  (cytosol)
   Genes: 47715_._145_._peg_._464

L-lysine biosynthesis V
1. rxn04658, EC 1.2.1.-
   NADPH + H+ + N2-Acetyl-L-aminoadipyl-delta-phosphate => NADP + Phosphate + N2-Acetyl-L-aminoadipate semialdehyde  (cytosol)
   Genes: 47715_._145_._peg_._1889

superpathway of cytosolic glycolysis (plants), pyruvate dehydrogenase and TCA cycle
1. 2-Oxoglutarate dehydrogenase complex, EC 1.2.1.M9, 1.2.4.2, 1.8.1.4
   NAD + CoA + 2-Oxoglutarate <=> NADH + CO2 + Succinyl-CoA  (cytosol)
   Genes: 47715_._145_._peg_._2812

Drug metabolism - other enzymes
1. 5-fluorouridine monophosphate:diphosphate phospho-alpha-D-ribosyl-transferase, EC 2.4.2.10
   PRPP + 5-FU <=> PPi + 5-Fluorouridine monophosphate  (cytosol)
   Genes: 47715_._145_._peg_._1848
2. 5'-deoxy-5-fluorocytidine aminohydrolase, EC 3.5.4.5
   H2O + H+ + 5'-Deoxy-5-fluorocytidine <=> NH3 + Doxifluridine  (cytosol)
   Genes: 47715_._145_._peg_._1493

Styrene degradation
1. AMID5, EC 3.5.1.4
   H2O + Acrylamide => NH3 + Acrylate  (cytosol)
   Genes: 47715_._145_._peg_._2370

C5-Branched dibasic acid metabolism
1. methyloxaloacetate carboxy-lyase (2-oxobutanoate-forming), EC 4.1.1.3
   CO2 + 2-Oxobutyrate <=> H+ + Methyloxaloacetate  (cytosol)
   Genes: 47715_._145_._peg_._1365

Tyrosine metabolism
1. 4-Hydroxyphenylpyruvate:oxygen oxidoreductase (decarboxylating), EC 1.2.3.13
   O2 + 2 p-hydroxyphenylpyruvate <=> 2 CO2 + 2 4-Hydroxyphenylacetate  (cytosol)
   Genes: 47715_._145_._peg_._1003 or 47715_._145_._peg_._1876
2. 3,4-Dihydroxyphenylethyleneglycol:NAD+ oxidoreductase, EC 1.1.1.1
   NAD + 3,4-Dihydroxyphenylethyleneglycol <=> NADH + H+ + 3,4-Dihydroxymandelaldehyde  (cytosol)
   Genes: 47715_._145_._peg_._2607 or 47715_._145_._peg_._437

sedoheptulose bisphosphate bypass
1. ATP:Sedoheptulose 7-phosphate 1-phosphotransferase, EC 2.7.1.11
   ATP + Sedoheptulose7-phosphate <=> ADP + H+ + Sedoheptulose 1,7-bisphosphate  (cytosol)
   Genes: 47715_._145_._peg_._371 or 47715_._145_._peg_._225

pentose phosphate pathway (oxidative branch) I
1. D-glucose-6-phosphate:NADP+ 1-oxidoreductase, EC 1.1.1.363, 1.1.1.49
   NADP + D-glucose-6-phosphate <=> NADPH + H+ + 6-phospho-D-glucono-1-5-lactone  (cytosol)
   Genes: 47715_._145_._peg_._2609

2'-deoxymugineic acid phytosiderophore biosynthesis
1. S-adenosyl-L-methionine:S-adenosyl-L-methionine 3-amino-3-carboxypropyltransferase, EC 2.5.1.43
   3 S-Adenosyl-L-methionine <=> 4 H+ + 3 5-Methylthioadenosine + Nicotianamine  (cytosol)
   Genes: 47715_._145_._peg_._765

superpathway of pentose and pentitol degradation
1. D-Arabinonate hydro-lyase, EC 4.2.1.5
   D-Arabinonate <=> H2O + 2-Dehydro-3-deoxy-D-xylonate  (cytosol)
   Genes: 47715_._145_._peg_._2837 or 47715_._145_._peg_._2980

glycine betaine biosynthesis IV (from glycine)
1. S-adenosyl-L-methionine:N,N-dimethylglycine N-methyltransferase, EC 2.1.1.-, 2.1.1.157, 2.1.1.161
   S-Adenosyl-homocysteine + H+ + BET => S-Adenosyl-L-methionine + Dimethylglycine  (cytosol)
2. S-adenosyl-L-methionine:sarcosine N-methyltransferase, EC 2.1.1.-, 2.1.1.156, 2.1.1.157
   S-Adenosyl-homocysteine + H+ + Dimethylglycine => S-Adenosyl-L-methionine + Sarcosine  (cytosol)

superpathway of chorismate metabolism
1. 1,4-dihydroxy-2-naphthoate octaprenyltransferase, EC 2.5.1.74
   1-4-Dihydroxy-2-naphthoate + Farnesylfarnesylgeraniol => CO2 + PPi + 2-Demethylmenaquinol 8  (cytosol)
2. S-adenosylmethione:2-demthylmenaquinole methyltransferase (menaquinone 8), EC 2.1.1.163
   S-Adenosyl-L-methionine + 2-Demethylmenaquinol 8 => S-Adenosyl-homocysteine + H+ + Menaquinol 8  (cytosol)

enterobacterial common antigen biosynthesis
1. UDP-N-acetyl-D-glucosamine:undecaprenyl-phosphate N-acetyl-D-glucosamine phosphotransferase, EC 2.7.8.33
   UDP-N-acetylglucosamine + Undecaprenylphosphate => UMP + Undecaprenyl diphospho N-acetyl-glucosamine  (cytosol)

L-isoleucine degradation I
1. (S)-3-methyl-2-oxopentanoate:NAD+ 2-oxidoreductase (CoA-methylbutanoylating), EC 1.2.1.-, 1.2.1.25
   NAD + CoA + 3MOP => NADH + CO2 + 2-Methylbutyryl-CoA  (cytosol)

poly(ribitol phosphate) wall teichoic acid biosynthesis I (B. subtilis)
1. UDP-N-acetyl-D-mannosamine:N-acetyl-beta-D-glucosaminyldiphosphoundecaprenol beta-1,4-N-acetylmannosaminyltransferase, EC 2.4.1.187
   UDP-N-acetyl-D-mannosamine + Undecaprenyl diphospho N-acetyl-glucosamine => UDP + N-Acetyl-beta-D-mannosaminyl-1,4-N-acetyl-D- glucosaminyldiphosphoundecaprenol  (cytosol)

L-leucine degradation I
1. 4-methyl-2-oxopentanoate:NAD+ oxidoreductase (CoA-mehtylpropanoylating), EC 1.2.1.25
   NAD + CoA + 4MOP => NADH + CO2 + Isovaleryl-CoA  (cytosol)